One subsystem of Generic genome-scale metabolic model of Homo sapiens (QuantitativeBiology/ai-hackathon-humangem), a genome-scale metabolic model of Homo sapiens: 76 reactions and 13 genes.

- H2O + keratan sulfate I => 6-deoxy-L-galactose + keratan sulfate I, degradation product 1 in the extracellular. alpha-L-fucosidase (keratan sulfate I) (EC 3.2.1.51), encoded by FUCA2 or FUCA1. MetaNetX MNXR99685.
- H2O + keratan sulfate I => 6-deoxy-L-galactose + keratan sulfate I, degradation product 1 in the lysosome. alpha-L-fucosidase (keratan sulfate I) (EC 3.2.1.51), encoded by FUCA2 or FUCA1. MetaNetX MNXR99685.
- H2O + keratan sulfate I, degradation product 1 => [protein]-L-asparagine + keratan sulfate I, degradation product 2 in the lysosome. aspartylglucosaminidase (keratan sulfate I, degradation product 1) (EC 3.5.1.26), encoded by AGA. MetaNetX MNXR100044.
- H2O + keratan sulfate I, degradation product 2 => keratan sulfate I, degradation product 3 + N-acetylglucosamine in the lysosome. endo-beta-N-acetylglucosaminidase (keratan sulfate I, degradation product 2) (EC 3.2.1.96), encoded by ENGASE. MetaNetX MNXR97921.
- H2O + keratan sulfate I, degradation product 3 => keratan sulfate I, degradation product 4 + N-acetylneuraminate in the lysosome. N-acetylgalactosamine-6-sulfatase (keratan sulfate I, degradation product 3) (EC 3.1.6.4, 3.2.1.18, 3.2.1.23, 3.4.16.5), encoded by CTSA and GALNS and GLB1 and NEU1. MetaNetX MNXR104386.
- H2O + keratan sulfate I, degradation product 4 => H+ + keratan sulfate I, degradation product 5 + sulfate in the lysosome. N-acetylgalactosamine-6-sulfatase (keratan sulfate I, degradation product 4) (EC 3.1.6.4, 3.2.1.18, 3.2.1.23, 3.4.16.5), encoded by CTSA and GALNS and GLB1 and NEU1. MetaNetX MNXR104209.
- 2 H2O + keratan sulfate I, degradation product 5 => 2 galactose + keratan sulfate I, degradation product 6 in the lysosome. N-acetylgalactosamine-6-sulfatase (keratan sulfate I, degradation product 5) (EC 3.1.6.4, 3.2.1.18, 3.2.1.23, 3.4.16.5), encoded by CTSA and GALNS and GLB1 and NEU1. MetaNetX MNXR99946.
- H2O + keratan sulfate I, degradation product 6 => H+ + keratan sulfate I, degradation product 7 + sulfate in the lysosome. glucosamine (N-acetyl)-6-sulfatase (keratan sulfate I, degradation product 6) (EC 3.1.6.14), encoded by GNS. MetaNetX MNXR104210.
- 2 H2O + keratan sulfate I, degradation product 7 => keratan sulfate I, degradation product 8 + 2 N-acetylglucosamine in the lysosome. beta-N-acetylhexosaminidase (keratan sulfate I, degradation product 7) (EC 3.2.1.52), encoded by HEXB or HEXD or HEXA. MetaNetX MNXR101809.
- H2O + keratan sulfate I, degradation product 8 => galactose + keratan sulfate I, degradation product 9 in the lysosome. N-acetylgalactosamine-6-sulfatase (keratan sulfate I, degradation product 8) (EC 3.1.6.4, 3.2.1.18, 3.2.1.23, 3.4.16.5), encoded by CTSA and GALNS and GLB1 and NEU1. MetaNetX MNXR99947.
- H2O + keratan sulfate I, degradation product 9 => H+ + keratan sulfate I, degradation product 10 + sulfate in the lysosome. glucosamine (N-acetyl)-6-sulfatase (keratan sulfate I, degradation product 9) (EC 3.1.6.14), encoded by GNS. MetaNetX MNXR104211.
- H2O + keratan sulfate I, degradation product 10 => keratan sulfate I, degradation product 11 + N-acetylglucosamine in the lysosome. beta-N-acetylhexosaminidase (keratan sulfate I, degradation product 10) (EC 3.2.1.52), encoded by HEXB or HEXD or HEXA. MetaNetX MNXR101810.
- H2O + keratan sulfate I, degradation product 11 => galactose + keratan sulfate I, degradation product 12 in the lysosome. N-acetylgalactosamine-6-sulfatase (keratan sulfate I, degradation product 11) (EC 3.1.6.4, 3.2.1.18, 3.2.1.23, 3.4.16.5), encoded by CTSA and GALNS and GLB1 and NEU1. MetaNetX MNXR99948.
- H2O + keratan sulfate I, degradation product 12 => H+ + keratan sulfate I, degradation product 13 + sulfate in the lysosome. glucosamine (N-acetyl)-6-sulfatase (keratan sulfate I, degradation product 12) (EC 3.1.6.14), encoded by GNS. MetaNetX MNXR104212.
- H2O + keratan sulfate I, degradation product 13 => keratan sulfate I, degradation product 14 + N-acetylglucosamine in the lysosome. beta-N-acetylhexosaminidase (keratan sulfate I, degradation product 13) (EC 3.2.1.52), encoded by HEXB or HEXD or HEXA. MetaNetX MNXR101811.
- H2O + keratan sulfate I, degradation product 14 => galactose + keratan sulfate I, degradation product 15 in the lysosome. N-acetylgalactosamine-6-sulfatase (keratan sulfate I, degradation product 14) (EC 3.1.6.4, 3.2.1.18, 3.2.1.23, 3.4.16.5), encoded by CTSA and GALNS and GLB1 and NEU1. MetaNetX MNXR99949.
- H2O + keratan sulfate I, degradation product 15 => H+ + keratan sulfate I, degradation product 16 + sulfate in the lysosome. glucosamine (N-acetyl)-6-sulfatase (keratan sulfate I, degradation product 15) (EC 3.1.6.14), encoded by GNS. MetaNetX MNXR104213.
- H2O + keratan sulfate I, degradation product 16 => keratan sulfate I, degradation product 17 + N-acetylglucosamine in the lysosome. beta-N-acetylhexosaminidase (keratan sulfate I, degradation product 16) (EC 3.2.1.52), encoded by HEXB or HEXD or HEXA. MetaNetX MNXR101812.
- H2O + keratan sulfate I, degradation product 17 => galactose + keratan sulfate I, degradation product 18 in the lysosome. N-acetylgalactosamine-6-sulfatase (keratan sulfate I, degradation product 17) (EC 3.1.6.4, 3.2.1.18, 3.2.1.23, 3.4.16.5), encoded by CTSA and GALNS and GLB1 and NEU1. MetaNetX MNXR99950.
- H2O + keratan sulfate I, degradation product 18 => H+ + keratan sulfate I, degradation product 19 + sulfate in the lysosome. glucosamine (N-acetyl)-6-sulfatase (keratan sulfate I, degradation product 18) (EC 3.1.6.14), encoded by GNS. MetaNetX MNXR104214.
- H2O + keratan sulfate I, degradation product 19 => keratan sulfate I, degradation product 20 + N-acetylglucosamine in the lysosome. beta-N-acetylhexosaminidase (keratan sulfate I, degradation product 19) (EC 3.2.1.52), encoded by HEXB or HEXD or HEXA. MetaNetX MNXR101813.
- H2O + keratan sulfate I, degradation product 20 => galactose + keratan sulfate I, degradation product 21 in the lysosome. N-acetylgalactosamine-6-sulfatase (keratan sulfate I, degradation product 20) (EC 3.1.6.4, 3.2.1.18, 3.2.1.23, 3.4.16.5), encoded by CTSA and GALNS and GLB1 and NEU1. MetaNetX MNXR99951.
- H2O + keratan sulfate I, degradation product 21 => H+ + keratan sulfate I, degradation product 22 + sulfate in the lysosome. glucosamine (N-acetyl)-6-sulfatase (keratan sulfate I, degradation product 21) (EC 3.1.6.14), encoded by GNS. MetaNetX MNXR104215.
- H2O + keratan sulfate I, degradation product 22 => keratan sulfate I, degradation product 23 + N-acetylglucosamine in the lysosome. beta-N-acetylhexosaminidase (keratan sulfate I, degradation product 22) (EC 3.2.1.52), encoded by HEXB or HEXD or HEXA. MetaNetX MNXR101814.
- H2O + keratan sulfate I, degradation product 23 => galactose + keratan sulfate I, degradation product 24 in the lysosome. N-acetylgalactosamine-6-sulfatase (keratan sulfate I, degradation product 23) (EC 3.1.6.4, 3.2.1.18, 3.2.1.23, 3.4.16.5), encoded by CTSA and GALNS and GLB1 and NEU1. MetaNetX MNXR99952.
- H2O + keratan sulfate I, degradation product 24 => H+ + keratan sulfate I, degradation product 25 + sulfate in the lysosome. glucosamine (N-acetyl)-6-sulfatase (keratan sulfate I, degradation product 24) (EC 3.1.6.14), encoded by GNS. MetaNetX MNXR104216.
- H2O + keratan sulfate I, degradation product 25 => keratan sulfate I, degradation product 26 + N-acetylglucosamine in the lysosome. beta-N-acetylhexosaminidase (keratan sulfate I, degradation product 25) (EC 3.2.1.52), encoded by HEXB or HEXD or HEXA. MetaNetX MNXR101815.
- H2O + keratan sulfate I, degradation product 26 => galactose + keratan sulfate I, degradation product 27 in the lysosome. N-acetylgalactosamine-6-sulfatase (keratan sulfate I, degradation product 26) (EC 3.1.6.4, 3.2.1.18, 3.2.1.23, 3.4.16.5), encoded by CTSA and GALNS and GLB1 and NEU1. MetaNetX MNXR99934.
- H2O + keratan sulfate I, degradation product 27 => H+ + keratan sulfate I, degradation product 28 + sulfate in the lysosome. glucosamine (N-acetyl)-6-sulfatase (keratan sulfate I, degradation product 27) (EC 3.1.6.14), encoded by GNS. MetaNetX MNXR104217.
- H2O + keratan sulfate I, degradation product 28 => keratan sulfate I, degradation product 29 + N-acetylglucosamine in the lysosome. beta-N-acetylhexosaminidase (keratan sulfate I, degradation product 28) (EC 3.2.1.52), encoded by HEXB or HEXD or HEXA. MetaNetX MNXR101816.
- H2O + keratan sulfate I, degradation product 29 => galactose + keratan sulfate I, degradation product 30 in the lysosome. N-acetylgalactosamine-6-sulfatase (keratan sulfate I, degradation product 29) (EC 3.1.6.4, 3.2.1.18, 3.2.1.23, 3.4.16.5), encoded by CTSA and GALNS and GLB1 and NEU1. MetaNetX MNXR99935.
- H2O + keratan sulfate I, degradation product 30 => H+ + keratan sulfate I, degradation product 31 + sulfate in the lysosome. glucosamine (N-acetyl)-6-sulfatase (keratan sulfate I, degradation product 30) (EC 3.1.6.14), encoded by GNS. MetaNetX MNXR104218.
- H2O + keratan sulfate I, degradation product 31 => keratan sulfate I, degradation product 32 + N-acetylglucosamine in the lysosome. beta-N-acetylhexosaminidase (keratan sulfate I, degradation product 31) (EC 3.2.1.52), encoded by HEXB or HEXD or HEXA. MetaNetX MNXR101817.
- H2O + keratan sulfate I, degradation product 32 => galactose + keratan sulfate I, degradation product 33 in the lysosome. N-acetylgalactosamine-6-sulfatase (keratan sulfate I, degradation product 32) (EC 3.1.6.4, 3.2.1.18, 3.2.1.23, 3.4.16.5), encoded by CTSA and GALNS and GLB1 and NEU1. MetaNetX MNXR99936.
- H2O + keratan sulfate I, degradation product 33 => H+ + keratan sulfate I, degradation product 34 + sulfate in the lysosome. glucosamine (N-acetyl)-6-sulfatase (keratan sulfate I, degradation product 33) (EC 3.1.6.14), encoded by GNS. MetaNetX MNXR104220.
- H2O + keratan sulfate I, degradation product 34 => keratan sulfate I, degradation product 35 + N-acetylglucosamine in the lysosome. beta-N-acetylhexosaminidase (keratan sulfate I, degradation product 34) (EC 3.2.1.52), encoded by HEXB or HEXD or HEXA. MetaNetX MNXR101818.
- H2O + keratan sulfate I, degradation product 35 => galactose + keratan sulfate I, degradation product 36 in the lysosome. N-acetylgalactosamine-6-sulfatase (keratan sulfate I, degradation product 35) (EC 3.1.6.4, 3.2.1.18, 3.2.1.23, 3.4.16.5), encoded by CTSA and GALNS and GLB1 and NEU1. MetaNetX MNXR99937.
- H2O + keratan sulfate I, degradation product 36 => H+ + keratan sulfate I, degradation product 37 + sulfate in the lysosome. glucosamine (N-acetyl)-6-sulfatase (keratan sulfate I, degradation product 36) (EC 3.1.6.14), encoded by GNS. MetaNetX MNXR104221.
- H2O + keratan sulfate I, degradation product 37 => keratan sulfate I, degradation product 38 + N-acetylglucosamine in the lysosome. beta-N-acetylhexosaminidase (keratan sulfate I, degradation product 37) (EC 3.2.1.52), encoded by HEXB or HEXD or HEXA. MetaNetX MNXR101820.
- H2O + keratan sulfate I, degradation product 38 => galactose + keratan sulfate I, degradation product 39 in the lysosome. N-acetylgalactosamine-6-sulfatase (keratan sulfate I, degradation product 38) (EC 3.1.6.4, 3.2.1.18, 3.2.1.23, 3.4.16.5), encoded by CTSA and GALNS and GLB1 and NEU1. MetaNetX MNXR99938.
- H2O + keratan sulfate I, degradation product 39 => keratan sulfate I, degradation product 40 + N-acetylglucosamine in the lysosome. beta-N-acetylhexosaminidase (keratan sulfate I, degradation product 39) (EC 3.2.1.52), encoded by HEXB or HEXD or HEXA. MetaNetX MNXR101821.
- H2O + keratan sulfate I, degradation product 40 => galactose + keratan sulfate I, degradation product 41 in the lysosome. N-acetylgalactosamine-6-sulfatase (keratan sulfate I, degradation product 40) (EC 3.1.6.4, 3.2.1.18, 3.2.1.23, 3.4.16.5), encoded by CTSA and GALNS and GLB1 and NEU1. MetaNetX MNXR99939.
- H2O + keratan sulfate I, degradation product 41 => (alpha-D-mannosyl)2-beta-D-mannosyl-N-acetylglucosamine + N-acetylglucosamine in the lysosome. beta-N-acetylhexosaminidase (keratan sulfate I, degradation product 41) (EC 3.2.1.52), encoded by HEXB or HEXD or HEXA. MetaNetX MNXR101822.
- 2 H2O + keratan sulfate I, degradation product 36 => H+ + keratan sulfate I, degradation product 38 + N-acetylglucosamine + sulfate in the lysosome. beta-N-acetylhexosaminidase (keratan sulfate I, degradation product 36) (EC 3.2.1.52), encoded by HEXB or HEXD or HEXA. MetaNetX MNXR101845.
- 2 H2O + keratan sulfate I, degradation product 33 => H+ + keratan sulfate I, degradation product 35 + N-acetylglucosamine + sulfate in the lysosome. beta-N-acetylhexosaminidase (keratan sulfate I, degradation product 33) (EC 3.2.1.52), encoded by HEXB or HEXD or HEXA. MetaNetX MNXR101844.
- 2 H2O + keratan sulfate I, degradation product 30 => H+ + keratan sulfate I, degradation product 32 + N-acetylglucosamine + sulfate in the lysosome. beta-N-acetylhexosaminidase (keratan sulfate I, degradation product 30) (EC 3.2.1.52), encoded by HEXB or HEXD or HEXA. MetaNetX MNXR101843.
- 2 H2O + keratan sulfate I, degradation product 27 => H+ + keratan sulfate I, degradation product 29 + N-acetylglucosamine + sulfate in the lysosome. beta-N-acetylhexosaminidase (keratan sulfate I, degradation product 27) (EC 3.2.1.52), encoded by HEXB or HEXD or HEXA. MetaNetX MNXR101842.
- 2 H2O + keratan sulfate I, degradation product 24 => H+ + keratan sulfate I, degradation product 26 + N-acetylglucosamine + sulfate in the lysosome. beta-N-acetylhexosaminidase (keratan sulfate I, degradation product 24) (EC 3.2.1.52), encoded by HEXB or HEXD or HEXA. MetaNetX MNXR101841.
- 2 H2O + keratan sulfate I, degradation product 21 => H+ + keratan sulfate I, degradation product 23 + N-acetylglucosamine + sulfate in the lysosome. beta-N-acetylhexosaminidase (keratan sulfate I, degradation product 21) (EC 3.2.1.52), encoded by HEXB or HEXD or HEXA. MetaNetX MNXR101840.
- 2 H2O + keratan sulfate I, degradation product 18 => H+ + keratan sulfate I, degradation product 20 + N-acetylglucosamine + sulfate in the lysosome. beta-N-acetylhexosaminidase (keratan sulfate I, degradation product 18) (EC 3.2.1.52), encoded by HEXB or HEXD or HEXA. MetaNetX MNXR101839.
- 2 H2O + keratan sulfate I, degradation product 15 => H+ + keratan sulfate I, degradation product 17 + N-acetylglucosamine + sulfate in the lysosome. beta-N-acetylhexosaminidase (keratan sulfate I, degradation product 15) (EC 3.2.1.52), encoded by HEXB or HEXD or HEXA. MetaNetX MNXR101838.
- 2 H2O + keratan sulfate I, degradation product 12 => H+ + keratan sulfate I, degradation product 14 + N-acetylglucosamine + sulfate in the lysosome. beta-N-acetylhexosaminidase (keratan sulfate I, degradation product 12) (EC 3.2.1.52), encoded by HEXB or HEXD or HEXA. MetaNetX MNXR101837.
- 2 H2O + keratan sulfate I, degradation product 9 => H+ + keratan sulfate I, degradation product 11 + N-acetylglucosamine + sulfate in the lysosome. beta-N-acetylhexosaminidase (keratan sulfate I, degradation product 9) (EC 3.2.1.52), encoded by HEXB or HEXD or HEXA. MetaNetX MNXR101836.
- 3 H2O + keratan sulfate I, degradation product 6 => H+ + keratan sulfate I, degradation product 8 + 2 N-acetylglucosamine + sulfate in the lysosome. beta-N-acetylhexosaminidase (keratan sulfate I, degradation product 6) (EC 3.2.1.52), encoded by HEXB or HEXD or HEXA. MetaNetX MNXR101857.
- H2O + keratan sulfate II (core 2-linked) => keratan sulfate II (core 2-linked), degradation product 1 + N-acetylneuraminate in the lysosome. N-acetylgalactosamine-6-sulfatase (keratan sulfate II (core 2-linked)) (EC 3.1.6.4, 3.2.1.18, 3.2.1.23, 3.4.16.5), encoded by CTSA and GALNS and GLB1 and NEU1. MetaNetX MNXR104387.
- H2O + keratan sulfate II (core 2-linked), degradation product 1 => H+ + keratan sulfate II (core 2-linked), degradation product 2 + sulfate in the lysosome. N-acetylgalactosamine-6-sulfatase (EC 3.1.6.4, 3.2.1.18, 3.2.1.23, 3.4.16.5), encoded by CTSA and GALNS and GLB1 and NEU1. MetaNetX MNXR104222.
- 2 H2O + keratan sulfate II (core 2-linked), degradation product 2 => 2 galactose + keratan sulfate II (core 2-linked), degradation product 3 in the lysosome. N-acetylgalactosamine-6-sulfatase (EC 3.1.6.4, 3.2.1.18, 3.2.1.23, 3.4.16.5), encoded by CTSA and GALNS and GLB1 and NEU1. MetaNetX MNXR99940.
- H2O + keratan sulfate II (core 2-linked), degradation product 3 => H+ + keratan sulfate II (core 2-linked), degradation product 4 + sulfate in the lysosome. glucosamine (N-acetyl)-6-sulfatase (EC 3.1.6.14), encoded by GNS. MetaNetX MNXR104223.
- H2O + keratan sulfate II (core 2-linked), degradation product 4 => keratan sulfate II (core 2-linked), degradation product 5 + N-acetylglucosamine in the lysosome. beta-N-acetylhexosaminidase (keratan sulfate II) (EC 3.2.1.52), encoded by HEXB or HEXD or HEXA. MetaNetX MNXR101823.
- H2O + keratan sulfate II (core 2-linked), degradation product 5 => galactose + keratan sulfate II (core 2-linked), degradation product 6 in the lysosome. N-acetylgalactosamine-6-sulfatase (EC 3.1.6.4, 3.2.1.18, 3.2.1.23, 3.4.16.5), encoded by CTSA and GALNS and GLB1 and NEU1. MetaNetX MNXR99941.
- 2 H2O + keratan sulfate II (core 2-linked), degradation product 6 => H+ + keratan sulfate II (core 2-linked), degradation product 8 + N-acetylglucosamine + sulfate in the lysosome. beta-N-acetylhexosaminidase (keratan sulfate II) (EC 3.2.1.52), encoded by HEXB or HEXD or HEXA. MetaNetX MNXR101848.
- H2O + keratan sulfate II (core 2-linked), degradation product 8 => galactose + keratan sulfate II (core 2-linked), degradation product 9 in the lysosome. N-acetylgalactosamine-6-sulfatase (EC 3.1.6.4, 3.2.1.18, 3.2.1.23, 3.4.16.5), encoded by CTSA and GALNS and GLB1 and NEU1. MetaNetX MNXR99942.
- H2O + keratan sulfate II (core 2-linked), degradation product 9 => F1alpha + N-acetylglucosamine in the lysosome. beta-N-acetylhexosaminidase (keratan sulfate II) (EC 3.2.1.52), encoded by HEXB or HEXD or HEXA. MetaNetX MNXR101825.
- F1alpha + H2O => core 6 + galactose in the lysosome. N-acetylgalactosamine-6-sulfatase (F1alpha) (EC 3.1.6.4, 3.2.1.18, 3.2.1.23, 3.4.16.5), encoded by CTSA and GALNS and GLB1 and NEU1. MetaNetX MNXR99943.
- core 6 + H2O => N-acetylglucosamine + Tn-antigen in the lysosome. core 6 hydrolysis, no gene assigned. MetaNetX MNXR101903.
- H+ + Tn-antigen + UDP => UDP-N-acetyl-D-galactosamine + Protein-Linked Serine Or Threonine Residue (O-Glycosylation Site) in the lysosome. N-Acetylgalactosaminidase, Alpha- (EC 3.2.1.49), encoded by NAGA. PMID 2174888, 2551294. MetaNetX MNXR100001.
- H+ + Tn-antigen + UDP => [protein]-L-serine + UDP-N-acetyl-D-galactosamine in the lysosome. alpha-N-acetylgalactosaminidase (Tn-antigen) (EC 3.2.1.49), encoded by NAGA. MetaNetX MNXR100001.
- H2O + keratan sulfate II (core 2-linked), degradation product 6 => H+ + keratan sulfate II (core 2-linked), degradation product 7 + sulfate in the lysosome. glucosamine (N-acetyl)-6-sulfatase (EC 3.1.6.14), encoded by GNS. MetaNetX MNXR104224.
- H2O + keratan sulfate II (core 2-linked), degradation product 7 => keratan sulfate II (core 2-linked), degradation product 8 + N-acetylglucosamine in the lysosome. beta-N-acetylhexosaminidase (keratan sulfate II) (EC 3.2.1.52), encoded by HEXB or HEXD or HEXA. MetaNetX MNXR101824.
- 2 H2O + keratan sulfate II (core 2-linked), degradation product 3 => H+ + keratan sulfate II (core 2-linked), degradation product 5 + N-acetylglucosamine + sulfate in the lysosome. beta-N-acetylhexosaminidase (keratan sulfate II) (EC 3.2.1.52), encoded by HEXB or HEXD or HEXA. MetaNetX MNXR101847.
- H2O + keratan sulfate II (core 4-linked) => keratan sulfate II (core 4-linked), degradation product 1 + N-acetylneuraminate in the lysosome. N-acetylgalactosamine-6-sulfatase (keratan sulfate II (core 4-linked)) (EC 3.1.6.4, 3.2.1.18, 3.2.1.23, 3.4.16.5), encoded by CTSA and GALNS and GLB1 and NEU1. MetaNetX MNXR104388.
- H2O + keratan sulfate II (core 4-linked), degradation product 1 => H+ + keratan sulfate II (core 4-linked), degradation product 2 + sulfate in the lysosome. N-acetylgalactosamine-6-sulfatase (EC 3.1.6.4, 3.2.1.18, 3.2.1.23, 3.4.16.5), encoded by CTSA and GALNS and GLB1 and NEU1. MetaNetX MNXR104225.
- 2 H2O + keratan sulfate II (core 4-linked), degradation product 2 => 2 galactose + keratan sulfate II (core 4-linked), degradation product 3 in the lysosome. N-acetylgalactosamine-6-sulfatase (EC 3.1.6.4, 3.2.1.18, 3.2.1.23, 3.4.16.5), encoded by CTSA and GALNS and GLB1 and NEU1. MetaNetX MNXR99945.
- H2O + keratan sulfate II (core 4-linked), degradation product 3 => H+ + keratan sulfate II (core 4-linked), degradation product 4 + sulfate in the lysosome. glucosamine (N-acetyl)-6-sulfatase (EC 3.1.6.14), encoded by GNS. MetaNetX MNXR104226.
- 2 H2O + keratan sulfate II (core 4-linked), degradation product 4 => keratan sulfate II (core 2-linked), degradation product 5 + 2 N-acetylglucosamine in the lysosome. beta-N-acetylhexosaminidase (keratan sulfate II) (EC 3.2.1.52), encoded by HEXB or HEXD or HEXA. MetaNetX MNXR101826.
- 3 H2O + keratan sulfate II (core 4-linked), degradation product 3 => H+ + keratan sulfate II (core 2-linked), degradation product 5 + 2 N-acetylglucosamine + sulfate in the lysosome. beta-N-acetylhexosaminidase (keratan sulfate II) (EC 3.2.1.52), encoded by HEXB or HEXD or HEXA. MetaNetX MNXR101849.

Genes: NAGA, FUCA2, FUCA1, AGA, ENGASE, CTSA, GALNS, GLB1, NEU1, GNS, HEXB, HEXD, HEXA

Subsystem: Keratan sulfate degradation